One subsystem of AGORA2 Streptococcus pneumoniae PNI0010, a genome-scale metabolic model of Streptococcus pneumoniae PNI0010, version 2.01: 140 reactions and 125 genes.

1. 4-aminobenzoic acid transport via proton symport
   4-Aminobenzoate [extracellular space] + H+ [extracellular space] -> 4-Aminobenzoate [cytosol] + H+ [cytosol]

2. Acetaldehyde Reversible Transport
   Acetaldehyde [extracellular space] <-> Acetaldehyde [cytosol]
   MetaNetX MNXR95212

3. N-acetylglucosamine transport via proton symport irreversible
   N-acetyl-D-glucosamine [extracellular space] + H+ [extracellular space] -> N-acetyl-D-glucosamine [cytosol] + H+ [cytosol]

4. N-Acetyl-D-glucosamine transport via PEP:Pyr PTS, EC 2.7.1.69
   N-acetyl-D-glucosamine [extracellular space] + Phosphoenolpyruvate [cytosol] -> N-acetyl-D-glucosamine 6-phosphate(2-) [cytosol] + Pyruvate [cytosol]
   Genes: PNI0010_RS08420 and PNI0010_RS08420 and PNI0010_RS06155 and unknown gene
   MetaNetX MNXR81468

5. N-acetylneuraminic acid uptake via ABC transporter
   N-acetylneuraminate [extracellular space] + ATP [cytosol] + H2O [cytosol] -> N-acetylneuraminate [cytosol] + ADP [cytosol] + H+ [cytosol] + phosphate [cytosol]

6. acetate transporter
   Acetate [extracellular space] <-> Acetate [cytosol]

7. adenine transport in via proton symport
   Adenine [extracellular space] + H+ [extracellular space] -> Adenine [cytosol] + H+ [cytosol]

8. L-alanyl-L-aspartate transport via ABC system
   L-alanyl-L-aspartate [extracellular space] + ATP [cytosol] + H2O [cytosol] -> ADP [cytosol] + L-alanyl-L-aspartate [cytosol] + H+ [cytosol] + phosphate [cytosol]
   Genes: PNI0010_RS09360 or (PNI0010_RS09370 or PNI0010_RS06770) or (PNI0010_RS09365 or PNI0010_RS14545) or (PNI0010_RS07670 or PNI0010_RS09380 or PNI0010_RS11850 or PNI0010_RS12010 or PNI0010_RS06780 or PNI0010_RS14995)
   MetaNetX MNXR66728

9. L-alanyl-L-glutamine transport via ABC system
   L-alanyl-L-glutamine [extracellular space] + ATP [cytosol] + H2O [cytosol] -> ADP [cytosol] + L-alanyl-L-glutamine [cytosol] + H+ [cytosol] + phosphate [cytosol]
   Genes: PNI0010_RS09360 or (PNI0010_RS06770 or PNI0010_RS09370) or (PNI0010_RS09365 or PNI0010_RS14545) or (PNI0010_RS07670 or PNI0010_RS09380 or PNI0010_RS11850 or PNI0010_RS12010 or PNI0010_RS14995 or PNI0010_RS06780)
   MetaNetX MNXR66733

10. L-alanyl-L-glutamate transport via ABC system
   L-alanyl-L-glutamate [extracellular space] + ATP [cytosol] + H2O [cytosol] -> ADP [cytosol] + L-alanyl-L-glutamate [cytosol] + H+ [cytosol] + phosphate [cytosol]
   Genes: PNI0010_RS09360 or (PNI0010_RS06770 or PNI0010_RS09370) or (PNI0010_RS14545 or PNI0010_RS09365) or (PNI0010_RS11850 or PNI0010_RS12010 or PNI0010_RS06780 or PNI0010_RS14995 or PNI0010_RS07670 or PNI0010_RS09380)
   MetaNetX MNXR27782

11. L-alanylglycine transport via ABC system
   L-alanylglycine [extracellular space] + ATP [cytosol] + H2O [cytosol] -> ADP [cytosol] + L-alanylglycine [cytosol] + H+ [cytosol] + phosphate [cytosol]
   Genes: PNI0010_RS09360 or (PNI0010_RS06770 or PNI0010_RS09370) or (PNI0010_RS14545 or PNI0010_RS09365) or (PNI0010_RS09380 or PNI0010_RS07670 or PNI0010_RS14995 or PNI0010_RS12010 or PNI0010_RS06780 or PNI0010_RS11850)
   MetaNetX MNXR66734

12. L-alanyl-L-histidine transport via ABC system
   L-alanyl-L-histidine [extracellular space] + ATP [cytosol] + H2O [cytosol] -> ADP [cytosol] + L-alanyl-L-histidine [cytosol] + H+ [cytosol] + phosphate [cytosol]
   Genes: PNI0010_RS09360 or (PNI0010_RS06770 or PNI0010_RS09370) or (PNI0010_RS09365 or PNI0010_RS14545) or (PNI0010_RS06780 or PNI0010_RS12010 or PNI0010_RS14995 or PNI0010_RS11850 or PNI0010_RS09380 or PNI0010_RS07670)
   MetaNetX MNXR66735

13. L-alanyl-L-leucine transport via ABC system
   L-alanyl-L-leucine [extracellular space] + ATP [cytosol] + H2O [cytosol] -> ADP [cytosol] + L-alanyl-L-leucine [cytosol] + H+ [cytosol] + phosphate [cytosol]
   Genes: PNI0010_RS09360 or (PNI0010_RS09370 or PNI0010_RS06770) or (PNI0010_RS14545 or PNI0010_RS09365) or (PNI0010_RS11850 or PNI0010_RS06780 or PNI0010_RS12010 or PNI0010_RS14995 or PNI0010_RS07670 or PNI0010_RS09380)
   MetaNetX MNXR66736

14. L-alanyl-L-threonine transport via ABC system
   L-alanyl-L-threonine [extracellular space] + ATP [cytosol] + H2O [cytosol] -> ADP [cytosol] + L-alanyl-L-threonine [cytosol] + H+ [cytosol] + phosphate [cytosol]
   Genes: PNI0010_RS09360 or (PNI0010_RS06770 or PNI0010_RS09370) or (PNI0010_RS14545 or PNI0010_RS09365) or (PNI0010_RS12010 or PNI0010_RS06780 or PNI0010_RS14995 or PNI0010_RS11850 or PNI0010_RS09380 or PNI0010_RS07670)
   MetaNetX MNXR79909

15. arbutin transport via PEP:Pyr PTS
   Arbutin [extracellular space] + Phosphoenolpyruvate [cytosol] -> Arbutin 6-phosphate [cytosol] + Pyruvate [cytosol]
   Genes: PNI0010_RS10955 and PNI0010_RS06155 and unknown gene and PNI0010_RS10955 and PNI0010_RS10955
   MetaNetX MNXR27756

16. L-arabinose transport via ABC system, EC 3.6.3.17
   L-arabinose [extracellular space] + ATP [cytosol] + H2O [cytosol] -> ADP [cytosol] + L-arabinose [cytosol] + H+ [cytosol] + phosphate [cytosol]
   Genes: ((PNI0010_RS09405 or PNI0010_RS08890) and (PNI0010_RS08885 or PNI0010_RS09400 or PNI0010_RS04680) and (PNI0010_RS08880 or PNI0010_RS09395)) or PNI0010_RS07940
   MetaNetX MNXR774

17. L-arginine transport via ABC system, EC 3.6.3.21
   L-arginine [extracellular space] + ATP [cytosol] + H2O [cytosol] -> ADP [cytosol] + L-arginine [cytosol] + H+ [cytosol] + phosphate [cytosol]
   Genes: 1159092.3.1703_30.peg or 1159092.3.586_30.peg
   MetaNetX MNXR785

18. Y+Lat2 Utilized Transport
   L-arginine [extracellular space] + Ornithine [cytosol] <-> L-arginine [cytosol] + Ornithine [extracellular space]
   Genes: 1159092.3.1397.peg
   MetaNetX MNXR30738

19. L arginine transport in via proton symport
   L-arginine [extracellular space] + H+ [extracellular space] -> L-arginine [cytosol] + H+ [cytosol]
   MetaNetX MNXR786

20. L-asparagine reversible transport via proton symport
   L-asparagine [extracellular space] + H+ [extracellular space] <-> L-asparagine [cytosol] + H+ [cytosol]
   MetaNetX MNXR849

21. L-aspartate reversible transport via proton symport
   L-aspartate [extracellular space] + H+ [extracellular space] <-> L-aspartate [cytosol] + H+ [cytosol]
   MetaNetX MNXR873

22. Biotin transport via ABC system
   ATP [cytosol] + Biotin [extracellular space] + H2O [cytosol] -> ADP [cytosol] + Biotin [cytosol] + H+ [cytosol] + phosphate [cytosol]
   Genes: 1159092.3.2169_16.peg
   MetaNetX MNXR27598

23. Calcium transport via proton antiport, irreversible
   calcium(2+) [extracellular space] + H+ [cytosol] -> calcium(2+) [cytosol] + H+ [extracellular space]
   MetaNetX MNXR1036

24. cadmium transport out via ABC system, EC 3.6.3.3, 3.6.3.46
   ATP [cytosol] + Cadmium [cytosol] + H2O [cytosol] -> ADP [cytosol] + Cadmium [extracellular space] + H+ [cytosol] + phosphate [cytosol]
   Genes: PNI0010_RS09700 or PNI0010_RS13545
   MetaNetX MNXR19981

25. cadmium transport out via antiport, reversible
   Cadmium [cytosol] + H+ [extracellular space] + potassium [extracellular space] <-> Cadmium [extracellular space] + H+ [cytosol] + potassium [cytosol]
   Genes: PNI0010_RS09215
   MetaNetX MNXR79902

26. potassium transport via uniport reversible (facilitated diffusion)
   potassium [extracellular space] <-> potassium [cytosol]
   MetaNetX MNXR3189

27. potassium proton antiporter irreversible
   H+ [extracellular space] + potassium [cytosol] -> H+ [cytosol] + potassium [extracellular space]
   Genes: (PNI0010_RS04620 or PNI0010_RS11390) or (PNI0010_RS04625 or PNI0010_RS11385)

28. Zinc transport out via antiport
   H+ [extracellular space] + potassium [extracellular space] + Zinc [cytosol] <-> H+ [cytosol] + potassium [cytosol] + Zinc [extracellular space]
   Genes: PNI0010_RS09215
   MetaNetX MNXR27629

29. zinc transport via ABC system, EC 3.6.3.5
   ATP [cytosol] + H2O [cytosol] + Zinc [extracellular space] -> ADP [cytosol] + H+ [cytosol] + phosphate [cytosol] + Zinc [cytosol]
   Genes: unknown gene and PNI0010_RS10030 and PNI0010_RS10035
   MetaNetX MNXR5385

30. cellobiose transport via PEPPyr PTS
   cellobiose [extracellular space] + Phosphoenolpyruvate [cytosol] -> 6-Phospho-beta-D-glucosyl-(1,4)-D-glucose [cytosol] + Pyruvate [cytosol]
   Genes: ((PNI0010_RS10740 or PNI0010_RS08955 or PNI0010_RS05435 or PNI0010_RS05695 or PNI0010_RS11415 or PNI0010_RS08980) and (PNI0010_RS08960 or PNI0010_RS10730 or PNI0010_RS05685 or PNI0010_RS05425)) or (PNI0010_RS10735 or PNI0010_RS08965 or PNI0010_RS05675 or PNI0010_RS05430)
   MetaNetX MNXR66727

31. L-cysteinylglycine transport via ABC system
   ATP [cytosol] + L-cysteinylglycine [extracellular space] + H2O [cytosol] -> ADP [cytosol] + L-cysteinylglycine [cytosol] + H+ [cytosol] + phosphate [cytosol]
   Genes: PNI0010_RS09360 or (PNI0010_RS09370 or PNI0010_RS06770) or (PNI0010_RS09365 or PNI0010_RS14545) or (PNI0010_RS09380 or PNI0010_RS07670 or PNI0010_RS12010 or PNI0010_RS06780 or PNI0010_RS14995 or PNI0010_RS11850)
   MetaNetX MNXR1130

32. CO2 Transporter via Diffusion
   CO2 [extracellular space] <-> CO2 [cytosol]
   MetaNetX MNXR96810

33. cobalt transport in/out via permease (no H+)
   Co2+ [cytosol] <-> Co2+ [extracellular space]
   Genes: PNI0010_RS05140 or PNI0010_RS08745
   MetaNetX MNXR82021

34. L-cysteine transport via ABC system, EC 3.6.3.21
   ATP [cytosol] + L-cysteine [extracellular space] + H2O [cytosol] -> ADP [cytosol] + L-cysteine [cytosol] + H+ [cytosol] + phosphate [cytosol]
   Genes: 1159092.3.378_19.peg or 1159092.3.78_19.peg or 1159092.3.877_20.peg
   MetaNetX MNXR1366

35. M-diaminopimelic acid ABC transport
   meso-2,6-Diaminoheptanedioate [extracellular space] + ATP [cytosol] + H2O [cytosol] -> meso-2,6-Diaminoheptanedioate [cytosol] + ADP [cytosol] + H+ [cytosol] + phosphate [cytosol]
   MetaNetX MNXR1433

36. Gemcitabine (2,2-difluorodeoxycytidine) Purine nucleoside ABC transporter
   ATP [cytosol] + Gemcitabine [extracellular space] + H2O [cytosol] -> ADP [cytosol] + Gemcitabine [cytosol] + H+ [cytosol] + phosphate [cytosol]
   Genes: 1159092.3.562_25.peg or 1159092.3.563_24.peg or 1159092.3.564_23.peg or 1159092.3.565_22.peg

37. 2,2-Difluorodeoxyuridine export
   2,2-Difluorodeoxyuridine [cytosol] -> 2,2-Difluorodeoxyuridine [extracellular space]
   Genes: 1159092.3.562_25.peg or 1159092.3.563_24.peg or 1159092.3.564_23.peg or 1159092.3.565_22.peg

38. ethanol reversible transport via proton symport
   Ethanol [extracellular space] + H+ [extracellular space] <-> Ethanol [cytosol] + H+ [cytosol]

39. iron (II) transport via ABC system
   ATP [cytosol] + Fe2+ [extracellular space] + H2O [cytosol] -> ADP [cytosol] + Fe2+ [cytosol] + H+ [cytosol] + phosphate [cytosol]
   MetaNetX MNXR2211

40. iron (III) transport via ABC system, EC 3.6.3.30
   ATP [cytosol] + Fe3+ [extracellular space] + H2O [cytosol] -> ADP [cytosol] + Fe3+ [cytosol] + H+ [cytosol] + phosphate [cytosol]
   MetaNetX MNXR2227

41. Folate Transport via Proton Symport
   Folate [extracellular space] + H+ [extracellular space] <-> Folate [cytosol] + H+ [cytosol]
   MetaNetX MNXR99612

42. formate transport via diffusion
   Formate [extracellular space] <-> Formate [cytosol]

43. D-fructose transport via PEP:Pyr PTS
   D-Fructose [extracellular space] + Phosphoenolpyruvate [cytosol] -> D-Fructose 1-phosphate [cytosol] + Pyruvate [cytosol]
   Genes: unknown gene and PNI0010_RS06155 and (PNI0010_RS12115 or PNI0010_RS08115) and (PNI0010_RS12115 or PNI0010_RS08115) and (PNI0010_RS12115 or PNI0010_RS08115)
   MetaNetX MNXR82881

44. Transport of D-Fructose via Uniport
   D-Fructose [extracellular space] <-> D-Fructose [cytosol]
   MetaNetX MNXR99663

45. Galactitol transport via PEP:Pyr PTS
   galactitol [extracellular space] + Phosphoenolpyruvate [cytosol] -> Galactitol 1-phosphate [cytosol] + Pyruvate [cytosol]
   Genes: unknown gene and PNI0010_RS06155 and unknown genes
   MetaNetX MNXR2532

46. D-galactose transport via ABC system, EC 3.6.3.17
   ATP [cytosol] + D-Galactose [extracellular space] + H2O [cytosol] -> ADP [cytosol] + D-Galactose [cytosol] + H+ [cytosol] + phosphate [cytosol]
   MetaNetX MNXR50923

47. D-glucosamine transport via PEP:Pyr PTS
   D-Glucosamine [extracellular space] + Phosphoenolpyruvate [cytosol] -> D-Glucosamine 6-phosphate [cytosol] + Pyruvate [cytosol]
   Genes: PNI0010_RS06155 and unknown gene
   MetaNetX MNXR2545

48. glucuronate transport in via proton symport
   D-glucuronate [extracellular space] + H+ [extracellular space] <-> D-glucuronate [cytosol] + H+ [cytosol]
   MetaNetX MNXR2684

49. D-glucose transport via ABC system, EC 3.6.3.17
   ATP [cytosol] + D-glucose [extracellular space] + H2O [cytosol] -> ADP [cytosol] + D-glucose [cytosol] + H+ [cytosol] + phosphate [cytosol]
   Genes: ((PNI0010_RS08890 or PNI0010_RS09405) and (PNI0010_RS09395 or PNI0010_RS08880) and (PNI0010_RS04680 or PNI0010_RS08885 or PNI0010_RS09400)) or PNI0010_RS07940
   MetaNetX MNXR93922

50. D-glucose transport via PEP:Pyr PTS
   D-glucose [extracellular space] + Phosphoenolpyruvate [cytosol] -> D-Glucose 6-phosphate [cytosol] + Pyruvate [cytosol]
   Genes: unknown genes and PNI0010_RS06155 and unknown gene) or (PNI0010_RS13670 and PNI0010_RS13670)
   MetaNetX MNXR93928

51. L-glutamate transport via proton symport, reversible
   L-glutamate [extracellular space] + H+ [extracellular space] <-> L-glutamate [cytosol] + H+ [cytosol]
   MetaNetX MNXR31615

52. Glycyl-L-asparagine transport via ABC system
   ATP [cytosol] + Glycyl-L-asparagine [extracellular space] + H2O [cytosol] -> ADP [cytosol] + Glycyl-L-asparagine [cytosol] + H+ [cytosol] + phosphate [cytosol]
   Genes: PNI0010_RS09360 or (PNI0010_RS09370 or PNI0010_RS06770) or (PNI0010_RS09365 or PNI0010_RS14545) or (PNI0010_RS12010 or PNI0010_RS14995 or PNI0010_RS06780 or PNI0010_RS11850 or PNI0010_RS09380 or PNI0010_RS07670)
   MetaNetX MNXR66738

53. Glycyl-L-aspartate transport via ABC system
   ATP [cytosol] + Glycyl-L-aspartate [extracellular space] + H2O [cytosol] -> ADP [cytosol] + Glycyl-L-aspartate [cytosol] + H+ [cytosol] + phosphate [cytosol]
   Genes: PNI0010_RS09360 or (PNI0010_RS09370 or PNI0010_RS06770) or (PNI0010_RS09365 or PNI0010_RS14545) or (PNI0010_RS09380 or PNI0010_RS07670 or PNI0010_RS12010 or PNI0010_RS14995 or PNI0010_RS06780 or PNI0010_RS11850)
   MetaNetX MNXR66732

54. Glycine betaine transport via ABC system
   ATP [cytosol] + glycine betaine [extracellular space] + H2O [cytosol] -> ADP [cytosol] + glycine betaine [cytosol] + H+ [cytosol] + phosphate [cytosol]
   Genes: PNI0010_RS09235 or PNI0010_RS09230
   MetaNetX MNXR2744

55. Gly-Cys ABC transporter
   ATP [cytosol] + Gly-Cys [extracellular space] + H2O [cytosol] -> ADP [cytosol] + Gly-Cys [cytosol] + H+ [cytosol] + phosphate [cytosol]
   Genes: PNI0010_RS09360 or (PNI0010_RS09370 or PNI0010_RS06770) or (PNI0010_RS09365 or PNI0010_RS14545) or (PNI0010_RS11850 or PNI0010_RS06780 or PNI0010_RS12010 or PNI0010_RS14995 or PNI0010_RS07670 or PNI0010_RS09380)
   MetaNetX MNXR29608

56. Glycerol Transport via Channel
   Glycerol [cytosol] <-> Glycerol [extracellular space]
   Genes: PNI0010_RS10090
   MetaNetX MNXR100343

57. Glycyl-L-glutamine transport via ABC system
   ATP [cytosol] + Glycyl-L-glutamine [extracellular space] + H2O [cytosol] -> ADP [cytosol] + Glycyl-L-glutamine [cytosol] + H+ [cytosol] + phosphate [cytosol]
   Genes: PNI0010_RS09360 or (PNI0010_RS09370 or PNI0010_RS06770) or (PNI0010_RS14545 or PNI0010_RS09365) or (PNI0010_RS06780 or PNI0010_RS12010 or PNI0010_RS14995 or PNI0010_RS11850 or PNI0010_RS09380 or PNI0010_RS07670)
   MetaNetX MNXR66739

58. Glycyl-L-glutamate transport via ABC system
   ATP [cytosol] + Glycyl-L-glutamate [extracellular space] + H2O [cytosol] -> ADP [cytosol] + Glycyl-L-glutamate [cytosol] + H+ [cytosol] + phosphate [cytosol]
   Genes: PNI0010_RS09360 or (PNI0010_RS09370 or PNI0010_RS06770) or (PNI0010_RS09365 or PNI0010_RS14545) or (PNI0010_RS14995 or PNI0010_RS12010 or PNI0010_RS06780 or PNI0010_RS11850 or PNI0010_RS09380 or PNI0010_RS07670)
   MetaNetX MNXR66729

59. Transport of Glycylleucine by the Apical Pept1 Amino Acid Transporters
   Glycylleucine [extracellular space] + H+ [extracellular space] -> Glycylleucine [cytosol] + H+ [cytosol]
   Genes: PNI0010_RS09360 or (PNI0010_RS09370 or PNI0010_RS06770) or (PNI0010_RS14545 or PNI0010_RS09365) or (PNI0010_RS11850 or PNI0010_RS12010 or PNI0010_RS06780 or PNI0010_RS14995 or PNI0010_RS07670 or PNI0010_RS09380)
   MetaNetX MNXR100350

60. Glycyl-L-methionine transport via ABC system
   ATP [cytosol] + Glycyl-L-methionine [extracellular space] + H2O [cytosol] -> ADP [cytosol] + Glycyl-L-methionine [cytosol] + H+ [cytosol] + phosphate [cytosol]
   Genes: PNI0010_RS09360 or (PNI0010_RS09370 or PNI0010_RS06770) or (PNI0010_RS09365 or PNI0010_RS14545) or (PNI0010_RS12010 or PNI0010_RS06780 or PNI0010_RS14995 or PNI0010_RS11850 or PNI0010_RS09380 or PNI0010_RS07670)
   MetaNetX MNXR66730

61. Glycyl-L-phenylalanine transport via ABC system
   ATP [cytosol] + Glycylphenylalanine [extracellular space] + H2O [cytosol] -> ADP [cytosol] + Glycylphenylalanine [cytosol] + H+ [cytosol] + phosphate [cytosol]
   Genes: PNI0010_RS09360 or (PNI0010_RS06770 or PNI0010_RS09370) or (PNI0010_RS09365 or PNI0010_RS14545) or (PNI0010_RS09380 or PNI0010_RS07670 or PNI0010_RS12010 or PNI0010_RS14995 or PNI0010_RS06780 or PNI0010_RS11850)
   MetaNetX MNXR29610

62. Glycyl-L-proline transport via ABC system
   ATP [cytosol] + Glycylproline [extracellular space] + H2O [cytosol] -> ADP [cytosol] + Glycylproline [cytosol] + H+ [cytosol] + phosphate [cytosol]
   Genes: PNI0010_RS09360 or (PNI0010_RS09370 or PNI0010_RS06770) or (PNI0010_RS14545 or PNI0010_RS09365) or (PNI0010_RS07670 or PNI0010_RS09380 or PNI0010_RS11850 or PNI0010_RS12010 or PNI0010_RS14995 or PNI0010_RS06780)
   MetaNetX MNXR27780

63. Glycyl-L-tyrosine transport via ABC system
   ATP [cytosol] + Glycyl-L-tyrosine [extracellular space] + H2O [cytosol] -> ADP [cytosol] + Glycyl-L-tyrosine [cytosol] + H+ [cytosol] + phosphate [cytosol]
   Genes: PNI0010_RS09360 or (PNI0010_RS09370 or PNI0010_RS06770) or (PNI0010_RS14545 or PNI0010_RS09365) or (PNI0010_RS12010 or PNI0010_RS14995 or PNI0010_RS06780 or PNI0010_RS11850 or PNI0010_RS09380 or PNI0010_RS07670)
   MetaNetX MNXR29611

64. H2O Transport via Diffusion
   H2O [extracellular space] <-> H2O [cytosol]
   MetaNetX MNXR98641

65. h2s transport (diffusion)
   Hydrogen sulfide [extracellular space] <-> Hydrogen sulfide [cytosol]
   MetaNetX MNXR31666

66. Heme transport via ABC system, EC 3.6.3.41
   ATP [cytosol] + H2O [cytosol] + Protoheme [extracellular space] -> ADP [cytosol] + H+ [cytosol] + Protoheme [cytosol] + phosphate [cytosol]
   MetaNetX MNXR76153

67. Mercury (Hg+2) ABC transporter
   ATP [cytosol] + H2O [cytosol] + Hg2+ [cytosol] -> ADP [cytosol] + H+ [cytosol] + Hg2+ [extracellular space] + phosphate [cytosol]
   Genes: PNI0010_RS09700 or PNI0010_RS13545
   MetaNetX MNXR2956

68. L-histidine reversible transport via proton symport
   H+ [extracellular space] + L-histidine [extracellular space] <-> H+ [cytosol] + L-histidine [cytosol]
   MetaNetX MNXR2972

69. Hydroxymethylpyrimidine transport via ABC
   4-Amino-5-hydroxymethyl-2-methylpyrimidine [extracellular space] + ATP [cytosol] + H2O [cytosol] -> 4-Amino-5-hydroxymethyl-2-methylpyrimidine [cytosol] + ADP [cytosol] + H+ [cytosol] + phosphate [cytosol]
   Genes: 1159092.3.2109_26.peg or 1159092.3.2110_29.peg or 1159092.3.2111_28.peg

70. L-isoleucine transport via ABC system
   ATP [cytosol] + H2O [cytosol] + L-isoleucine [extracellular space] -> ADP [cytosol] + H+ [cytosol] + L-isoleucine [cytosol] + phosphate [cytosol]
   Genes: 1159092.3.2136_22.peg or 1159092.3.2138_23.peg or 1159092.3.2139_26.peg or 1159092.3.2140_25.peg or 1159092.3.2141_24.peg
   MetaNetX MNXR3094

71. L-isoleucine reversible transport via proton symport
   H+ [extracellular space] + L-isoleucine [extracellular space] <-> H+ [cytosol] + L-isoleucine [cytosol]
   Genes: PNI0010_RS03525
   MetaNetX MNXR3095

72. Transport of L-Isoleucine  via Sodium Symport
   L-isoleucine [extracellular space] + Sodium [extracellular space] -> L-isoleucine [cytosol] + Sodium [cytosol]
   Genes: 1159092.3.71_27.peg
   MetaNetX MNXR100823

73. Inulin import through ABC transport system
   ATP [cytosol] + H2O [cytosol] + Chicory inulin [extracellular space] -> ADP [cytosol] + H+ [cytosol] + Chicory inulin [cytosol] + phosphate [cytosol]

74. Lactose transport via PEP:Pyr PTS, EC 2.8.3.1
   Lactose [extracellular space] + Phosphoenolpyruvate [cytosol] -> Lactose 6-phosphate [cytosol] + Pyruvate [cytosol]
   Genes: (PNI0010_RS11395 or PNI0010_RS06190) or (PNI0010_RS06195 or PNI0010_RS11405) or (PNI0010_RS11395 or PNI0010_RS06190)
   MetaNetX MNXR3198

75. L-leucine transport via ABC system
   ATP [cytosol] + H2O [cytosol] + L-leucine [extracellular space] -> ADP [cytosol] + H+ [cytosol] + L-leucine [cytosol] + phosphate [cytosol]
   Genes: 1159092.3.2136_22.peg or 1159092.3.2138_23.peg or 1159092.3.2139_26.peg or 1159092.3.2140_25.peg or 1159092.3.2141_24.peg
   MetaNetX MNXR3222

76. L-leucine reversible transport via proton symport
   H+ [extracellular space] + L-leucine [extracellular space] <-> H+ [cytosol] + L-leucine [cytosol]
   Genes: PNI0010_RS03525
   MetaNetX MNXR3223

77. Transport of L-Leucine via Sodium Symport
   L-leucine [extracellular space] + Sodium [extracellular space] -> L-leucine [cytosol] + Sodium [cytosol]
   Genes: 1159092.3.71_27.peg
   MetaNetX MNXR101056

78. L-lysine reversible transport via proton symport
   H+ [extracellular space] + L-lysine [extracellular space] <-> H+ [cytosol] + L-lysine [cytosol]
   Genes: 1159092.3.1704_23.peg
   MetaNetX MNXR3355

79. L-Lactate Reversible Transport via Proton Symport
   H+ [extracellular space] + L-lactate [extracellular space] <-> H+ [cytosol] + L-lactate [cytosol]
   MetaNetX MNXR101277

80. maltohexaose transport via ABC system
   ATP [cytosol] + H2O [cytosol] + Maltohexaose [extracellular space] -> ADP [cytosol] + H+ [cytosol] + Maltohexaose [cytosol] + phosphate [cytosol]
   Genes: PNI0010_RS09745 or PNI0010_RS09750 or PNI0010_RS09740
   MetaNetX MNXR55687

81. Maltotriose transport via ABC system, EC 3.6.3
   ATP [cytosol] + H2O [cytosol] + maltotriose [extracellular space] -> ADP [cytosol] + H+ [cytosol] + maltotriose [cytosol] + phosphate [cytosol]
   Genes: PNI0010_RS09750 and unknown gene and PNI0010_RS09740 and PNI0010_RS09745
   MetaNetX MNXR55689

82. maltose transport via ABC system, EC 3.6.3.19
   ATP [cytosol] + H2O [cytosol] + Maltose [extracellular space] -> ADP [cytosol] + H+ [cytosol] + Maltose [cytosol] + phosphate [cytosol]
   Genes: ((PNI0010_RS08890 or PNI0010_RS09405) and (PNI0010_RS09400 or PNI0010_RS08885 or PNI0010_RS04680) and (PNI0010_RS08880 or PNI0010_RS09395)) or PNI0010_RS07940 or (PNI0010_RS09745 and PNI0010_RS09740 and PNI0010_RS09750)
   MetaNetX MNXR3403

83. maltose transport via PEP:Pyr PTS
   Maltose [extracellular space] + Phosphoenolpyruvate [cytosol] -> Maltose 6-phosphate [cytosol] + Pyruvate [cytosol]
   Genes: PNI0010_RS13670 and unknown gene and PNI0010_RS06155 and PNI0010_RS13670
   MetaNetX MNXR3404

84. mannotriose transport via ABC transporter
   ATP [cytosol] + H2O [cytosol] + mannotriose (beta-1,4) [extracellular space] -> ADP [cytosol] + H+ [cytosol] + mannotriose (beta-1,4) [cytosol] + phosphate [cytosol]

85. D-mannose transport via PEP:Pyr PTS
   D-Mannose [extracellular space] + Phosphoenolpyruvate [cytosol] -> D-Mannose 6-phosphate [cytosol] + Pyruvate [cytosol]
   Genes: (PNI0010_RS09985 or PNI0010_RS05585) or (PNI0010_RS06155 and unknown gene and PNI0010_RS05595 and (PNI0010_RS09990 or PNI0010_RS05590) and PNI0010_RS05595)
   MetaNetX MNXR3429

86. L-methionyl-L-alanine transport via ABC system
   ATP [cytosol] + H2O [cytosol] + L-methionyl-L-alanine [extracellular space] -> ADP [cytosol] + H+ [cytosol] + L-methionyl-L-alanine [cytosol] + phosphate [cytosol]
   Genes: PNI0010_RS09360 or (PNI0010_RS06770 or PNI0010_RS09370) or (PNI0010_RS14545 or PNI0010_RS09365) or (PNI0010_RS06780 or PNI0010_RS12010 or PNI0010_RS14995 or PNI0010_RS11850 or PNI0010_RS09380 or PNI0010_RS07670)
   MetaNetX MNXR79907

87. D-methionine transport via ABC system
   ATP [cytosol] + H2O [cytosol] + D-Methionine [extracellular space] -> ADP [cytosol] + H+ [cytosol] + D-Methionine [cytosol] + phosphate [cytosol]
   Genes: PNI0010_RS05025 and unknown gene and PNI0010_RS05040
   MetaNetX MNXR3489

88. L-methionine S-oxide transport via ABC system
   ATP [cytosol] + H2O [cytosol] + L-Methionine Sulfoxide [extracellular space] -> ADP [cytosol] + H+ [cytosol] + L-Methionine Sulfoxide [cytosol] + phosphate [cytosol]
   Genes: unknown gene and PNI0010_RS05040 and PNI0010_RS05025
   MetaNetX MNXR3496

89. L-methionine R-oxide transport via ABC system
   ATP [cytosol] + H2O [cytosol] + L-methionine-R-sulfoxide [extracellular space] -> ADP [cytosol] + H+ [cytosol] + L-methionine-R-sulfoxide [cytosol] + phosphate [cytosol]
   Genes: PNI0010_RS05025 and PNI0010_RS05040 and unknown gene
   MetaNetX MNXR27805

90. L-methionine transport via ABC system
   ATP [cytosol] + H2O [cytosol] + L-methionine [extracellular space] -> ADP [cytosol] + H+ [cytosol] + L-methionine [cytosol] + phosphate [cytosol]
   Genes: 1159092.3.1291_23.peg or 1159092.3.138_23.peg or 1159092.3.1677_28.peg or 1159092.3.1678_27.peg or 1159092.3.1680_26.peg or 1159092.3.382_24.peg
   MetaNetX MNXR3503

91. Menaquinone secretion (menaquinone 7)
   Menaquinone 7 [extracellular space] -> Menaquinone 7 [cytosol]
   MetaNetX MNXR80882

92. mannitol transport via PEP:Pyr PTS
   D-Mannitol [extracellular space] + Phosphoenolpyruvate [cytosol] -> D-Mannitol 1-phosphate [cytosol] + Pyruvate [cytosol]
   Genes: unknown genes and PNI0010_RS06155 and unknown genes
   MetaNetX MNXR38088

93. manganese transport via ABC system, EC 3.6.3.35
   ATP [cytosol] + H2O [cytosol] + Mn2+ [extracellular space] -> ADP [cytosol] + H+ [cytosol] + Mn2+ [cytosol] + phosphate [cytosol]
   Genes: unknown gene and PNI0010_RS08250 and PNI0010_RS08260 and PNI0010_RS08255
   MetaNetX MNXR19986

94. Nicotinic acid transport in via ABC transporter
   ATP [cytosol] + H2O [cytosol] + Nicotinate [extracellular space] -> ADP [cytosol] + H+ [cytosol] + Nicotinate [cytosol] + phosphate [cytosol]
   Genes: 1159092.3.669.peg

95. Sodium Proton Antiporter (H:Na Is 1:1)
   H+ [extracellular space] + Sodium [cytosol] <-> H+ [cytosol] + Sodium [extracellular space]
   Genes: PNI0010_RS13235 or (PNI0010_RS13235 and unknown gene)
   MetaNetX MNXR101803

96. Nicotinamide transport by proton symport reversible
   H+ [cytosol] + Nicotinamide [cytosol] <-> H+ [extracellular space] + Nicotinamide [extracellular space]
   MetaNetX MNXR29121

97. Transport of Ammonium ion, EC 3.2.1.18
   Ammonium [extracellular space] <-> Ammonium [cytosol]
   MetaNetX MNXR82602

98. NMN permease
   NMN [extracellular space] -> NMN [cytosol]
   Genes: 1159092.3.1265_8.peg
   MetaNetX MNXR3830

99. O2 transport in via diffusion
   O2 [extracellular space] -> O2 [cytosol]

100. Lead (Pb+2) ABC transporter
   ATP [cytosol] + H2O [cytosol] + Lead [cytosol] -> ADP [cytosol] + H+ [cytosol] + Lead [extracellular space] + phosphate [cytosol]
   Genes: PNI0010_RS09700 or PNI0010_RS13545
   MetaNetX MNXR94339

101. phosphate transport via ABC system, EC 3.6.3.27
   ATP [cytosol] + H2O [cytosol] + phosphate [extracellular space] -> ADP [cytosol] + H+ [cytosol] + 2 phosphate [cytosol]
   Genes: (PNI0010_RS07070 or PNI0010_RS09620) and (PNI0010_RS07075 or PNI0010_RS09615) and (PNI0010_RS09625 or PNI0010_RS07060 or PNI0010_RS07065) and (PNI0010_RS07080 or PNI0010_RS09610)
   MetaNetX MNXR4293

102. PIt7ir
   3 Sodium [extracellular space] + phosphate [extracellular space] -> 3 Sodium [cytosol] + phosphate [cytosol]
   Genes: PNI0010_RS11315

103. Pantothenate transport via ECF transporter
   ATP [cytosol] + H2O [cytosol] + (R)-Pantothenate [extracellular space] -> ADP [cytosol] + H+ [cytosol] + phosphate [cytosol] + (R)-Pantothenate [cytosol]
   Genes: 1159092.3.668.peg

104. Active Transport
   Sodium [extracellular space] + (R)-Pantothenate [extracellular space] <-> Sodium [cytosol] + (R)-Pantothenate [cytosol]

105. L-proline transport via ABC system
   ATP [cytosol] + H2O [cytosol] + L-proline [extracellular space] -> ADP [cytosol] + H+ [cytosol] + phosphate [cytosol] + L-proline [cytosol]
   Genes: PNI0010_RS09235 or PNI0010_RS09230
   MetaNetX MNXR4453

106. Putrescine-ABC transport, EC 3.6.3.31
   ATP [cytosol] + H2O [cytosol] + Putrescine [extracellular space] -> ADP [cytosol] + H+ [cytosol] + phosphate [cytosol] + Putrescine [cytosol]
   Genes: unknown genes and PNI0010_RS07015 and unknown gene and PNI0010_RS07010 and PNI0010_RS07020 and PNI0010_RS07025
   MetaNetX MNXR29076

107. Pyridoxine transport via ECF transporter
   ATP [cytosol] + H2O [cytosol] + Pyridoxine [extracellular space] -> ADP [cytosol] + H+ [cytosol] + phosphate [cytosol] + Pyridoxine [cytosol]
   Genes: 1159092.3.1010_18.peg

108. Ubiquinone-8 uptake via ABC transporter
   ATP [cytosol] + H2O [cytosol] + Ubiquinone-8 [extracellular space] -> ADP [cytosol] + H+ [cytosol] + phosphate [cytosol] + Ubiquinone-8 [cytosol]

109. raffinose transport via ABC system (import)
   ATP [cytosol] + H2O [cytosol] + Raffinose [extracellular space] -> ADP [cytosol] + H+ [cytosol] + phosphate [cytosol] + Raffinose [cytosol]

110. riboflavin transport in via proton symport reversible
   H+ [extracellular space] + Riboflavin [extracellular space] <-> H+ [cytosol] + Riboflavin [cytosol]
   Genes: PNI0010_RS11350
   MetaNetX MNXR4624

111. salicin transport via PEP:Pyr PTS
   Phosphoenolpyruvate [cytosol] + Salicin [extracellular space] -> Pyruvate [cytosol] + Salicin 6-phosphate [cytosol]
   Genes: unknown gene and PNI0010_RS06155 and PNI0010_RS10955 and PNI0010_RS10955 and PNI0010_RS10955
   MetaNetX MNXR55898

112. D sorbitol transport via PEPPyr PTS
   Phosphoenolpyruvate [cytosol] + D-glucitol [extracellular space] -> Pyruvate [cytosol] + D-Sorbitol 6-phosphate [cytosol]
   Genes: unknown gene and PNI0010_RS06155 and unknown genes
   MetaNetX MNXR4785

113. sulfate transport in via proton symport
   H+ [extracellular space] + sulfate [extracellular space] <-> H+ [cytosol] + sulfate [cytosol]
   MetaNetX MNXR4870

114. spermidine transport via ABC system, EC 3.6.3.31
   ATP [cytosol] + H2O [cytosol] + Spermidine [extracellular space] -> ADP [cytosol] + H+ [cytosol] + phosphate [cytosol] + Spermidine [cytosol]
   Genes: unknown gene and PNI0010_RS07020 and PNI0010_RS07010 and PNI0010_RS07025 and unknown gene and PNI0010_RS07015 and unknown gene
   MetaNetX MNXR29075

115. stachyose transport via ABC system (import)
   ATP [cytosol] + H2O [cytosol] + Stachyose [extracellular space] -> ADP [cytosol] + H+ [cytosol] + phosphate [cytosol] + Stachyose [cytosol]

116. Succinate transport via diffusion
   Succinate [cytosol] <-> Succinate [extracellular space]

117. sucrose transport via PEP:Pyr PTS, EC 2.7.1.69
   Phosphoenolpyruvate [cytosol] + Sucrose [extracellular space] -> Pyruvate [cytosol] + Sucrose 6-phosphate [cytosol]
   Genes: PNI0010_RS08605 and unknown gene and PNI0010_RS06155 and PNI0010_RS08605
   MetaNetX MNXR4963

118. thiamine transport via ABC system
   ATP [cytosol] + H2O [cytosol] + Thiamin [extracellular space] -> ADP [cytosol] + H+ [cytosol] + phosphate [cytosol] + Thiamin [cytosol]
   Genes: 1159092.3.1443_25.peg or 1159092.3.1444_43.peg or 1159092.3.1445_44.peg
   MetaNetX MNXR5051

119. L-threonine reversible transport via proton symport
   H+ [extracellular space] + L-threonine [extracellular space] <-> H+ [cytosol] + L-threonine [cytosol]
   MetaNetX MNXR5067

120. Trimethylamine N-oxide transport via proton symport, reversible
   H+ [extracellular space] + Trimethylamine N-oxide [extracellular space] <-> H+ [cytosol] + Trimethylamine N-oxide [cytosol]

121. Trimethylamine transport via proton symport, reversible
   H+ [extracellular space] + trimethylamine [extracellular space] <-> H+ [cytosol] + trimethylamine [cytosol]

122. trehalose transport via PEP:Pyr PTS, EC 2.7.1.69
   Phosphoenolpyruvate [cytosol] + Trehalose [extracellular space] -> Pyruvate [cytosol] + alpha,alpha-Trehalose 6-phosphate [cytosol]
   Genes: PNI0010_RS09335 and PNI0010_RS06155 and unknown gene and PNI0010_RS09335
   MetaNetX MNXR5126

123. uracil transport in via proton symport
   H+ [extracellular space] + uracil [extracellular space] -> H+ [cytosol] + uracil [cytosol]
   Genes: PNI0010_RS06635

124. L-valine transport via ABC system
   ATP [cytosol] + H2O [cytosol] + L-valine [extracellular space] -> ADP [cytosol] + H+ [cytosol] + phosphate [cytosol] + L-valine [cytosol]
   Genes: 1159092.3.2136_22.peg or 1159092.3.2138_23.peg or 1159092.3.2139_26.peg or 1159092.3.2140_25.peg or 1159092.3.2141_24.peg
   MetaNetX MNXR5322

125. L-valine reversible transport via proton symport
   H+ [extracellular space] + L-valine [extracellular space] <-> H+ [cytosol] + L-valine [cytosol]
   Genes: PNI0010_RS03525
   MetaNetX MNXR5323

126. L-Valine Transport in via Sodium Symport
   Sodium [extracellular space] + L-valine [extracellular space] -> Sodium [cytosol] + L-valine [cytosol]
   Genes: 1159092.3.71_27.peg
   MetaNetX MNXR105189

127. xanthine transport in via proton symport
   H+ [extracellular space] + Xanthine [extracellular space] -> H+ [cytosol] + Xanthine [cytosol]
   Genes: 1159092.3.1253.peg

128. D-xylose transport via ABC system
   ATP [cytosol] + H2O [cytosol] + aldehydo-D-xylose [extracellular space] -> ADP [cytosol] + H+ [cytosol] + phosphate [cytosol] + aldehydo-D-xylose [cytosol]
   MetaNetX MNXR79874

129. Free Diffusion
   formaldehyde [extracellular space] <-> formaldehyde [cytosol]
   MetaNetX MNXR99238

130. Major Facilitator(MFS) TCDB:2.A.1.14.6
   Chloride [extracellular space] <-> Chloride [cytosol]
   MetaNetX MNXR1218

131. 7-Aminoclonazepam transport, reversible, hypothetical reaction
   7-Aminoclonazepam [extracellular space] <-> 7-Aminoclonazepam [cytosol]

132. 7-Amino Nitrozepam transport, reversible, hypothetical reaction
   7-Amino Nitrozepam [extracellular space] <-> 7-Amino Nitrozepam [cytosol]

133. Chloramphenicol transport, reversible, hypothetical reaction
   Chloramphenicol [extracellular space] <-> Chloramphenicol [cytosol]

134. Clonazepam transport, reversible, hypothetical reaction
   Clonazepam [extracellular space] <-> Clonazepam [cytosol]

135. Nitrosochloramphenicol transport, reversible, hypothetical reaction
   Nitrosochloramphenicol [extracellular space] <-> Nitrosochloramphenicol [cytosol]

136. Nitrazepam transport, reversible, hypothetical reaction
   Nitrazepam, Benzalin, Neozepam [extracellular space] <-> Nitrazepam, Benzalin, Neozepam [cytosol]

137. Copper transport via ABC system, EC 3.6.3.4
   ATP [cytosol] + Cu2+ [extracellular space] + H2O [cytosol] -> ADP [cytosol] + Cu2+ [cytosol] + H+ [cytosol] + phosphate [cytosol]
   Genes: PNI0010_RS13545 or PNI0010_RS09700
   MetaNetX MNXR19990

138. Copper export via ATPase, EC 3.6.3, 3.6.3.4
   ATP [cytosol] + Cu2+ [cytosol] + H2O [cytosol] -> ADP [cytosol] + Cu2+ [extracellular space] + H+ [cytosol] + phosphate [cytosol]
   Genes: PNI0010_RS13545 or PNI0010_RS09700
   MetaNetX MNXR19990

139. magnesium transport via ABC system, EC 3.6.3.2
   ATP [cytosol] + H2O [cytosol] + magnesium [extracellular space] -> ADP [cytosol] + H+ [cytosol] + magnesium [cytosol] + phosphate [cytosol]
   MetaNetX MNXR3513

140. magnesium transport in/out via permease (no H+)
   magnesium [cytosol] <-> magnesium [extracellular space]
   Genes: PNI0010_RS05140 or PNI0010_RS08745
   MetaNetX MNXR3516

Genes: PNI0010_RS08420, PNI0010_RS06155, PNI0010_RS09360, PNI0010_RS09370, PNI0010_RS06770, PNI0010_RS09365, PNI0010_RS14545, PNI0010_RS07670, PNI0010_RS09380, PNI0010_RS11850, PNI0010_RS12010, PNI0010_RS06780, PNI0010_RS14995, PNI0010_RS10955, PNI0010_RS09405, PNI0010_RS08890, PNI0010_RS08885, PNI0010_RS09400, PNI0010_RS04680, PNI0010_RS08880, PNI0010_RS09395, PNI0010_RS07940, 1159092.3.1703_30.peg, 1159092.3.586_30.peg, 1159092.3.2169_16.peg, PNI0010_RS09700, PNI0010_RS13545, PNI0010_RS09215, PNI0010_RS10740, PNI0010_RS08955, PNI0010_RS05435, PNI0010_RS05695, PNI0010_RS11415, PNI0010_RS08980, PNI0010_RS08960, PNI0010_RS10730, PNI0010_RS05685, PNI0010_RS05425, PNI0010_RS10735, PNI0010_RS08965, PNI0010_RS05675, PNI0010_RS05430, PNI0010_RS05140, PNI0010_RS08745, 1159092.3.378_19.peg, 1159092.3.78_19.peg, 1159092.3.877_20.peg, 1159092.3.562_25.peg, 1159092.3.563_24.peg, 1159092.3.564_23.peg, 1159092.3.565_22.peg, PNI0010_RS12115, PNI0010_RS08115, PNI0010_RS13670, PNI0010_RS09235, PNI0010_RS09230, PNI0010_RS10090, 1159092.3.2109_26.peg, 1159092.3.2110_29.peg, 1159092.3.2111_28.peg, 1159092.3.2136_22.peg, 1159092.3.2138_23.peg, 1159092.3.2139_26.peg, 1159092.3.2140_25.peg, 1159092.3.2141_24.peg, PNI0010_RS03525, 1159092.3.71_27.peg, PNI0010_RS04620, PNI0010_RS11390, PNI0010_RS04625, PNI0010_RS11385, PNI0010_RS11395, PNI0010_RS06190, PNI0010_RS06195, PNI0010_RS11405, 1159092.3.1704_23.peg, PNI0010_RS09745, PNI0010_RS09750, PNI0010_RS09740, PNI0010_RS09985, PNI0010_RS05585, PNI0010_RS05595, PNI0010_RS09990, PNI0010_RS05590, PNI0010_RS05025, PNI0010_RS05040, 1159092.3.1291_23.peg, 1159092.3.138_23.peg, 1159092.3.1677_28.peg, 1159092.3.1678_27.peg, 1159092.3.1680_26.peg, 1159092.3.382_24.peg, PNI0010_RS08250, PNI0010_RS08260, PNI0010_RS08255, 1159092.3.669.peg, PNI0010_RS13235, 1159092.3.1265_8.peg, PNI0010_RS07070, PNI0010_RS09620, PNI0010_RS07075, PNI0010_RS09615, PNI0010_RS09625, PNI0010_RS07060, PNI0010_RS07065, PNI0010_RS07080, PNI0010_RS09610, PNI0010_RS11315, 1159092.3.668.peg, PNI0010_RS07015, PNI0010_RS07010, PNI0010_RS07020, PNI0010_RS07025, 1159092.3.1010_18.peg, PNI0010_RS11350, PNI0010_RS08605, 1159092.3.1443_25.peg, 1159092.3.1444_43.peg, 1159092.3.1445_44.peg, PNI0010_RS09335, PNI0010_RS06635, 1159092.3.1253.peg, PNI0010_RS10030, PNI0010_RS10035, 1159092.3.1397.peg

Subsystem: Transport, extracellular